Pathway: Mismatch repair - Streptococcus pneumoniae Taiwan19F-14 (serotype 19F)
KEGG pathway snt03430
Organism: Streptococcus pneumoniae Taiwan19F-14 (serotype 19F) (Prokaryotes > Bacteria > Bacilli > Streptococcus)
The steps and any description are KEGG's general ones. This genome's genes are matched to them by orthology.
Class: Genetic Information Processing > Replication and repair

DNA mismatch repair (MMR) is a highly conserved biological pathway that plays a key role in maintaining genomic stability. MMR corrects DNA mismatches generated during DNA replication, thereby preventing mutations from becoming permanent in dividing cells. MMR also suppresses homologous recombination and was recently shown to play a role in DNA damage signaling. Defects in MMR are associated with genome-wide instability, predisposition to certain types of cancer including HNPCC, resistance to certain chemotherapeutic agents, and abnormalities in meiosis and sterility in mammalian systems. The Escherichia coli MMR pathway has been extensively studied and is well characterized. In E. coli, the mismatch-activated MutS-MutL-ATP complex licenses MutH to incise the nearest unmethylated GATC sequence. UvrD and an exonuclease generate a gap. This gap is filled by pol III and DNA ligase. The GATC sites are then methylated by Dam. Several human MMR proteins have been identified based on their homology to E. coli MMR proteins. These include human homologs of MutS and MutL. Although E. coli MutS and MutL proteins are homodimers, human MutS and MutL homologs are heterodimers. The role of hemimethylated dGATC sites as a signal for strand discrimination is not conserved from E. coli to human. Human MMR is presumed to be nick-directed in vivo, and is thought to discriminate daughter and template strands using a strand-specific nick.

Genes
- mutS (SPT_2087): DNA mismatch repair protein MutS [K03555]
- SPT_0444: MutS2 family protein [K07456]
- SPT_0211: DNA mismatch repair protein MutL [K03572]
- pcrA (SPT_1133): ATP-dependent DNA helicase PcrA [K03657; EC 5.6.2.4]
- xseA (SPT_1019): exodeoxyribonuclease VII, large subunit [K03601; EC 3.1.11.6]
- SPT_1020: conserved domain protein [K03602; EC 3.1.11.6]
- recJ (SPT_0637): single-stranded-DNA-specific exonuclease RecJ [K07462; EC 3.1.-.-]
- SPT_1478: single-stranded DNA-binding protein (SSB) (Helix-destabilizingprotein) [K03111]
- SPT_1857: single-strand binding protein family [K03111]
- SPT_1304: DNA polymerase III subunit alpha [K02337; EC 2.7.7.7]
- polC (SPT_0319): DNA polymerase III, alpha subunit, Gram-positive type [K03763; EC 2.7.7.7]
- dnaN (SPT_0002): DNA polymerase III, beta subunit [K02338; EC 2.7.7.7]
- SPT_1336: DNA polymerase III subunit gamma/tau [K02343; EC 2.7.7.7]
- holA (SPT_0778): DNA polymerase III, delta subunit [K02340; EC 2.7.7.7]
- SPT_1264: DNA polymerase III subunit delta [K02341; EC 2.7.7.7]
- SPT_1211: DNA polymerase III subunit epsilon [K02342; EC 2.7.7.7]
- ligA (SPT_1163): DNA ligase, NAD-dependent [K01972; EC 6.5.1.2]
